Phosphatidylcholine Biosynthesis PC(16:0/22:5(4Z,7Z,10Z,13Z,16Z)) (SMP0080535, PW081551)

Organism: Bos taurus
Category: Metabolite Pathway / Metabolic
Propagated by homology from SMP0014327

Steps:
1. PS(16:0/22:5(4Z,7Z,10Z,13Z,16Z)) => PE(16:0/22:5(4Z,7Z,10Z,13Z,16Z)) + Carbon dioxide; catalyst: Phosphatidylserine decarboxylase proenzyme, mitochondrial (PISD)
2. Transport: PE(16:0/22:5(4Z,7Z,10Z,13Z,16Z)) [Endoplasmic Reticulum Membrane] => PE(16:0/22:5(4Z,7Z,10Z,13Z,16Z)) [Mitochondrial membrane]
3. Transport: PE(16:0/22:5(4Z,7Z,10Z,13Z,16Z)) [Mitochondrial Inner Membrane] => PE(16:0/22:5(4Z,7Z,10Z,13Z,16Z)) [Mitochondrial membrane]
4. PE(16:0/22:5(4Z,7Z,10Z,13Z,16Z)) + S-Adenosylmethionine => S-Adenosylhomocysteine + PE-NMe(16:0/22:5(4Z,7Z,10Z,13Z,16Z)); catalyst: Phosphatidylethanolamine N-methyltransferase (PEMT)
5. PE-NMe(16:0/22:5(4Z,7Z,10Z,13Z,16Z)) + S-Adenosylmethionine => S-Adenosylhomocysteine + PE-NMe2(16:0/22:5(4Z,7Z,10Z,13Z,16Z)); catalyst: Phosphatidylethanolamine N-methyltransferase (PEMT); EC 2.1.1.71
6. PE-NMe2(16:0/22:5(4Z,7Z,10Z,13Z,16Z)) + S-Adenosylmethionine => S-Adenosylhomocysteine + PC(16:0/22:5(4Z,7Z,10Z,13Z,16Z)); catalyst: Phosphatidylethanolamine N-methyltransferase (PEMT); EC 2.1.1.71
7. Transport: PC(16:0/22:5(4Z,7Z,10Z,13Z,16Z)) [Endoplasmic Reticulum Membrane] => PC(16:0/22:5(4Z,7Z,10Z,13Z,16Z)) [Mitochondrial membrane]
8. Ethanolamine + Adenosine triphosphate => Adenosine diphosphate + Hydrogen Ion + O-Phosphoethanolamine; catalyst: Choline kinase alpha (CHKA); EC 2.7.1.82
9. Cytidine triphosphate + O-Phosphoethanolamine => CDP-Ethanolamine + Pyrophosphate; catalyst: Ethanolamine-phosphate cytidylyltransferase (PCYT2); EC 2.7.7.14
10. CDP-Ethanolamine + DG(16:0/22:5(4Z,7Z,10Z,13Z,16Z)/0:0) => Cytidine monophosphate + PE(16:0/22:5(4Z,7Z,10Z,13Z,16Z)); catalyst: Ethanolaminephosphotransferase 1 (SELENOI)
11. Choline + Adenosine triphosphate => Adenosine diphosphate + Phosphorylcholine; catalyst: Choline kinase alpha (CHKA)
12. Cytidine triphosphate + Phosphorylcholine => CDP-Choline + Pyrophosphate; catalyst: Ethanolamine-phosphate cytidylyltransferase (PCYT2); EC 2.7.7.15
13. DG(16:0/22:5(4Z,7Z,10Z,13Z,16Z)/0:0) + CDP-Choline => Cytidine monophosphate + PC(16:0/22:5(4Z,7Z,10Z,13Z,16Z)) + Hydrogen Ion; catalyst: Ethanolaminephosphotransferase 1 (SELENOI)

Proteins:
Phosphatidylethanolamine N-methyltransferase (PEMT, Q7YRH6); Phosphatidylserine decarboxylase proenzyme, mitochondrial (PISD, Q58DH2); Ethanolamine-phosphate cytidylyltransferase (PCYT2, Q5EA75); Choline kinase alpha (CHKA, F1MI39); Ethanolaminephosphotransferase 1 (SELENOI, Q17QM4)

Metabolites:
Adenosine diphosphate; Adenosine triphosphate; CDP-Choline; CDP-Ethanolamine; Carbon dioxide; Choline; Cytidine monophosphate; Cytidine triphosphate; DG(16:0/22:5(4Z,7Z,10Z,13Z,16Z)/0:0); Ethanolamine; Hydrogen Ion; O-Phosphoethanolamine; PC(16:0/22:5(4Z,7Z,10Z,13Z,16Z)); PE(16:0/22:5(4Z,7Z,10Z,13Z,16Z)); PE-NMe(16:0/22:5(4Z,7Z,10Z,13Z,16Z)); PE-NMe2(16:0/22:5(4Z,7Z,10Z,13Z,16Z)); PS(16:0/22:5(4Z,7Z,10Z,13Z,16Z)); Phosphorylcholine; Pyrophosphate; S-Adenosylhomocysteine; S-Adenosylmethionine

Description:
Phosphatidylcholines (PC) are a class of phospholipids that incorporate a phosphocholine headgroup into a diacylglycerol backbone. They are the most abundant phospholipid in eukaryotic cell membranes and has both structural and signalling roles. In eukaryotes, there exist two phosphatidylcholine biosynthesis pathways: the Kennedy pathway and the methylation pathway. The Kennedy pathway begins with the direct phosphorylation of free choline into phosphocholine followed by conversion into CDP-choline and subsequently phosphatidylcholine. It is the major synthesis route in animals. The methylation pathway involves the 3 successive methylations of phosphatidylethanolamine to form phosphatidylcholine. The first reaction of the Kennedy pathway involves the cytosol-localized enzyme choline/ethanolamine kinase catalyzing the conversion of choline into phosphocholine. Second, choline-phosphate cytidylyltransferase, localized to the endoplasmic reticulum membrane, catalyzes the conversion of phosphocholine to CDP-choline. Last, choline/ethanolaminephosphotransferase catalyzes phosphatidylcholine biosynthesis from CDP-choline. It requires either magnesium or manganese ions as cofactors. A parallel Kennedy pathway forms phosphatidylethanolamine from ethanolamine - the only difference being a different enzyme, ethanolamine-phosphate cytidylyltransferase, catalyzing the second step. Phosphatidylethanolamine is also synthesized from phosphatidylserine in the mitochondrial membrane by phosphatidylserine decarboxylase. Phosphatidylethanolamine funnels into the methylation pathway in which phosphatidylethanolamine N-methyltransferase (PEMT) then catalyzes three sequential N-methylation steps to convert phosphatidylethanolamine to phosphatidylcholine. PEMT uses S-adenosyl-L-methionine as a methyl donor.

References:
PMID 16305752, PMID 19393038, PMID 6859873